Purine synthesis in Escherichia coli KTE147
Subsystem of AGORA2 Escherichia coli KTE147, a genome-scale metabolic model of Escherichia coli KTE147, version 2.01. It holds 13 reactions and 14 genes.

- N6-(1,2-Dicarboxyethyl)-AMP <=> AMP + Fumarate in the cytosol. adenylsuccinate lyase (EC 4.3.2.2), encoded by (A313_RS01755 or WP_000423742.1) or (A313_RS01755 or WP_000423742.1). Rhea 16856; KEGG R01083; MetaNetX MNXR95493.
- (S)-2-[5-Amino-1-(5-phospho-D-ribosyl)imidazole-4-carboxamido]succinate <=> 5-Amino-1-(5-Phospho-D-ribosyl)imidazole-4-carboxamide + Fumarate in the cytosol. adenylosuccinate lyase (EC 4.3.2.2), encoded by (WP_000423742.1 or A313_RS01755) or (WP_000423742.1 or A313_RS01755). MetaNetX MNXR95494.
- 10-Formyltetrahydrofolate + 5-Amino-1-(5-Phospho-D-ribosyl)imidazole-4-carboxamide <=> 5-Formamido-1-(5-phospho-D-ribosyl)imidazole-4-carboxamide + 5,6,7,8-Tetrahydrofolate in the cytosol. Phosphoribosylaminoimidazolecarboxamide Formyltransferase (EC 2.1.2.3), encoded by 1182726.3.2850_12.peg. Rhea 22195; KEGG R04560; MetaNetX MNXR95639.
- H2O + IMP <=> 5-Formamido-1-(5-phospho-D-ribosyl)imidazole-4-carboxamide in the cytosol. IMP Cyclohydrolase (EC 2.1.2.3, 3.5.4.10), encoded by 1182726.3.2850_12.peg. Rhea 18448; KEGG R01127; MetaNetX MNXR100783.
- L-glutamine + H2O + 5-Phospho-alpha-D-ribose 1-diphosphate => L-glutamate + Diphosphate + 5-Phospho-beta-D-ribosylamine in the cytosol. Glutamine Phosphoribosyldiphosphate Amidotransferase (EC 2.4.2.14), encoded by 1182726.3.1127.peg. Rhea 14908; KEGG R01072; MetaNetX MNXR100287.
- ATP + Glycine + 5-Phospho-beta-D-ribosylamine => ADP + N1-(5-Phospho-D-ribosyl)glycinamide + H+ + phosphate in the cytosol. phosphoribosylglycinamide synthetase (EC 6.3.4.13), encoded by 1182726.3.2849.peg. MetaNetX MNXR69784.
- 10-Formyltetrahydrofolate + N1-(5-Phospho-D-ribosyl)glycinamide => N2-Formyl-N1-(5-phospho-D-ribosyl)glycinamide + H+ + 5,6,7,8-Tetrahydrofolate in the cytosol. phosphoribosylglycinamide formyltransferase, irreversible (EC 2.1.2.2), encoded by 1182726.3.1294_3.peg or 1182726.3.678_4.peg. MetaNetX MNXR2551.
- ATP + N2-Formyl-N1-(5-phospho-D-ribosyl)glycinamide + L-glutamine + H2O => ADP + 2-(Formamido)-N1-(5-phospho-D-ribosyl)acetamidine + L-glutamate + H+ + phosphate in the cytosol. Phosphoribosylformylglycinamidine Synthase (EC 6.3.5.3), encoded by 1182726.3.1357_5_6.peg or 1182726.3.1357_5_6.peg. MetaNetX MNXR103165.
- ATP + 2-(Formamido)-N1-(5-phospho-D-ribosyl)acetamidine => ADP + 5-amino-1-(5-phospho-D-ribosyl)imidazole + 2 H+ + phosphate in the cytosol. phosphoribosylaminoimidazole synthase (EC 6.3.3.1), encoded by 1182726.3.1293_8.peg. MetaNetX MNXR103157.
- 5-amino-1-(5-phospho-D-ribosyl)imidazole + ATP + Bicarbonate => 5-amino-1-(5-phospho-D-ribosyl)imidazole-4-carboxylate + ADP + H+ + phosphate in the cytosol. Phosphoribosylaminoimidazole carboxylase (EC 4.1.1.21), encoded by 1182726.3.3864_9.peg. MetaNetX MNXR79878.
- 5-amino-1-(5-phospho-D-ribosyl)imidazole-4-carboxylate + L-aspartate + ATP => (S)-2-[5-Amino-1-(5-phospho-D-ribosyl)imidazole-4-carboxamido]succinate + ADP + H+ + phosphate in the cytosol. phosphoribosylaminoimidazolesuccinocarboxamide synthase (EC 6.3.2.6), encoded by 1182726.3.1269_10.peg. MetaNetX MNXR103158.
- ATP + Formate + N1-(5-Phospho-D-ribosyl)glycinamide => ADP + N2-Formyl-N1-(5-phospho-D-ribosyl)glycinamide + H+ + phosphate in the cytosol. GAR transformylase-T (EC 2.1.2.-), encoded by A313_RS19590 or WP_000173460.1. MetaNetX MNXR2552.
- ATP + Inosine => ADP + H+ + IMP in the cytosol. Insosine Kinase (EC 2.7.1.73), encoded by A313_RS04690. Rhea 21143; KEGG R01131; MetaNetX MNXR100845.